Pinene, camphor and geraniol degradation - Bacillus velezensis AS43.3
KEGG pathway bamp00907
Organism: Bacillus velezensis AS43.3 (Prokaryotes > Bacteria > Bacilli > Bacillus)
Genes are placed on KEGG's reference pathway by orthology. The organism may not use every step.
Class: Metabolism > Metabolism of terpenoids and polyketides

Reactions:
  3-Hydroxy-3-(4-methylpent-3-en-1-yl)glutaryl-CoA => 7-Methyl-3-oxo-6-octenoyl-CoA. 3-Hydroxy-3-(4-methylpent-3-en-1-yl)glutaryl-CoA <=> 7-Methyl-3-oxo-6-octenoyl-CoA + Acetate (R08090, EC 4.1.3.4). Catalysed by hydroxymethylglutaryl-CoA lyase: B938_09490.
  7-Methyl-3-oxo-6-octenoyl-CoA => 5-Methylhex-4-enoyl-CoA. 7-Methyl-3-oxo-6-octenoyl-CoA + CoA <=> 5-Methylhex-4-enoyl-CoA + Acetyl-CoA (R08091, EC 2.3.1.16). Catalysed by acetyl-CoA acyltransferase: B938_15325.
  5-Methyl-3-oxo-4-hexenoyl-CoA => 3-Methylcrotonyl-CoA. 5-Methyl-3-oxo-4-hexenoyl-CoA + CoA <=> 3-Methylcrotonyl-CoA + Acetyl-CoA (R08095, EC 2.3.1.16). Catalysed by acetyl-CoA acyltransferase: B938_15325.
